One subsystem of AGORA2 Enterococcus faecalis V583, a genome-scale metabolic model of Enterococcus faecalis V583, version 2.01: 181 reactions and 198 genes (part 1 of 2).

1. 1,5-Diaminopentane (cadaverine) export
   1,5-Diaminopentane [cytosol] → 1,5-Diaminopentane [extracellular space]

2. 2-Oxobutanoate transport via proton symport, reversible
   2-Oxobutanoate [extracellular space] + H+ [extracellular space] ⇌ 2-Oxobutanoate [cytosol] + H+ [cytosol]

3. 4-aminobenzoic acid transport via proton symport
   4-Aminobenzoate [extracellular space] + H+ [extracellular space] → 4-Aminobenzoate [cytosol] + H+ [cytosol]

4. 5-Fluorouracil transport via Faciliated Diffusion
   5-Fluorouracil [extracellular space] ⇌ 5-Fluorouracil [cytosol]

5. Acetaldehyde Reversible Transport
   Acetaldehyde [extracellular space] ⇌ Acetaldehyde [cytosol]

6. N-acetylglucosamine transport via proton symport irreversible
   N-acetyl-D-glucosamine [extracellular space] + H+ [extracellular space] → N-acetyl-D-glucosamine [cytosol] + H+ [cytosol]

7. N-Acetyl-D-glucosamine transport via PEP:Pyr PTS, EC 2.7.1.69
   N-acetyl-D-glucosamine [extracellular space] + Phosphoenolpyruvate [cytosol] → N-acetyl-D-glucosamine 6-phosphate(2-) [cytosol] + Pyruvate [cytosol]
   Genes: (6666666.59017.peg.520 or 6666666.59017.peg.519 or 6666666.59017.peg.1461) and 6666666.59017.peg.685 and 6666666.59017.peg.686 and (6666666.59017.peg.520 or 6666666.59017.peg.519 or 6666666.59017.peg.1461)

8. Transport of Pyruvate Reversible via Proton Symport
   H+ [extracellular space] + Pyruvate [extracellular space] ⇌ H+ [cytosol] + Pyruvate [cytosol]

9. R acetoin diffusion
   (R)-Acetoin [extracellular space] ⇌ (R)-Acetoin [cytosol]

10. acetate transporter
   Acetate [extracellular space] ⇌ Acetate [cytosol]

11. adenine transport in via proton symport
   Adenine [extracellular space] + H+ [extracellular space] → Adenine [cytosol] + H+ [cytosol]

12. Adenosine Transport Cnt3
   Adenosine [extracellular space] + H+ [extracellular space] ⇌ Adenosine [cytosol] + H+ [cytosol]

13. Adenosylcobalamin transport via ABC system
   Adenosylcobalamin [extracellular space] + ATP [cytosol] + H2O [cytosol] → Adenosylcobalamin [cytosol] + ADP [cytosol] + H+ [cytosol] + phosphate [cytosol]
   Genes: 226185.9.1540_56.peg

14. L-alanyl-L-aspartate transport via ABC system
   L-alanyl-L-aspartate [extracellular space] + ATP [cytosol] + H2O [cytosol] → ADP [cytosol] + L-alanyl-L-aspartate [cytosol] + H+ [cytosol] + phosphate [cytosol]
   Genes: (6666666.59017.peg.2964 or 6666666.59017.peg.876) or (6666666.59017.peg.60 or 6666666.59017.peg.1723 or 6666666.59017.peg.777 or 6666666.59017.peg.1019 or 6666666.59017.peg.2960 or 6666666.59017.peg.872 or 6666666.59017.peg.2598 or 6666666.59017.peg.2937 or 6666666.59017.peg.1459 or 6666666.59017.peg.2900) or (6666666.59017.peg.2963 or 6666666.59017.peg.877) or (6666666.59017.peg.875 or 6666666.59017.peg.2961)

15. L-alanyl-L-glutamine transport via ABC system
   L-alanyl-L-glutamine [extracellular space] + ATP [cytosol] + H2O [cytosol] → ADP [cytosol] + L-alanyl-L-glutamine [cytosol] + H+ [cytosol] + phosphate [cytosol]
   Genes: (6666666.59017.peg.2964 or 6666666.59017.peg.876) or (6666666.59017.peg.60 or 6666666.59017.peg.1723 or 6666666.59017.peg.777 or 6666666.59017.peg.1019 or 6666666.59017.peg.2960 or 6666666.59017.peg.872 or 6666666.59017.peg.2598 or 6666666.59017.peg.2937 or 6666666.59017.peg.1459 or 6666666.59017.peg.2900) or (6666666.59017.peg.2963 or 6666666.59017.peg.877) or (6666666.59017.peg.875 or 6666666.59017.peg.2961)

16. L-alanyl-L-glutamate transport via ABC system
   L-alanyl-L-glutamate [extracellular space] + ATP [cytosol] + H2O [cytosol] → ADP [cytosol] + L-alanyl-L-glutamate [cytosol] + H+ [cytosol] + phosphate [cytosol]
   Genes: (6666666.59017.peg.2964 or 6666666.59017.peg.876) or (6666666.59017.peg.60 or 6666666.59017.peg.1723 or 6666666.59017.peg.777 or 6666666.59017.peg.1019 or 6666666.59017.peg.2960 or 6666666.59017.peg.872 or 6666666.59017.peg.2598 or 6666666.59017.peg.2937 or 6666666.59017.peg.1459 or 6666666.59017.peg.2900) or (6666666.59017.peg.2963 or 6666666.59017.peg.877) or (6666666.59017.peg.875 or 6666666.59017.peg.2961)

17. L-alanylglycine transport via ABC system
   L-alanylglycine [extracellular space] + ATP [cytosol] + H2O [cytosol] → ADP [cytosol] + L-alanylglycine [cytosol] + H+ [cytosol] + phosphate [cytosol]
   Genes: (6666666.59017.peg.2964 or 6666666.59017.peg.876) or (6666666.59017.peg.60 or 6666666.59017.peg.1723 or 6666666.59017.peg.777 or 6666666.59017.peg.1019 or 6666666.59017.peg.2960 or 6666666.59017.peg.872 or 6666666.59017.peg.2598 or 6666666.59017.peg.2937 or 6666666.59017.peg.1459 or 6666666.59017.peg.2900) or (6666666.59017.peg.2963 or 6666666.59017.peg.877) or (6666666.59017.peg.875 or 6666666.59017.peg.2961)

18. L-alanyl-L-histidine transport via ABC system
   L-alanyl-L-histidine [extracellular space] + ATP [cytosol] + H2O [cytosol] → ADP [cytosol] + L-alanyl-L-histidine [cytosol] + H+ [cytosol] + phosphate [cytosol]
   Genes: (6666666.59017.peg.2964 or 6666666.59017.peg.876) or (6666666.59017.peg.60 or 6666666.59017.peg.1723 or 6666666.59017.peg.777 or 6666666.59017.peg.1019 or 6666666.59017.peg.2960 or 6666666.59017.peg.872 or 6666666.59017.peg.2598 or 6666666.59017.peg.2937 or 6666666.59017.peg.1459 or 6666666.59017.peg.2900) or (6666666.59017.peg.2963 or 6666666.59017.peg.877) or (6666666.59017.peg.875 or 6666666.59017.peg.2961)

19. L-alanyl-L-leucine transport via ABC system
   L-alanyl-L-leucine [extracellular space] + ATP [cytosol] + H2O [cytosol] → ADP [cytosol] + L-alanyl-L-leucine [cytosol] + H+ [cytosol] + phosphate [cytosol]
   Genes: (6666666.59017.peg.2964 or 6666666.59017.peg.876) or (6666666.59017.peg.60 or 6666666.59017.peg.1723 or 6666666.59017.peg.777 or 6666666.59017.peg.1019 or 6666666.59017.peg.2960 or 6666666.59017.peg.872 or 6666666.59017.peg.2598 or 6666666.59017.peg.2937 or 6666666.59017.peg.1459 or 6666666.59017.peg.2900) or (6666666.59017.peg.2963 or 6666666.59017.peg.877) or (6666666.59017.peg.875 or 6666666.59017.peg.2961)

20. Transport of Alanine via Pat4
   L-alanine [extracellular space] ⇌ L-alanine [cytosol]
   Genes: 226185.9.1030.peg

21. L-alanyl-L-threonine transport via ABC system
   L-alanyl-L-threonine [extracellular space] + ATP [cytosol] + H2O [cytosol] → ADP [cytosol] + L-alanyl-L-threonine [cytosol] + H+ [cytosol] + phosphate [cytosol]
   Genes: (6666666.59017.peg.2964 or 6666666.59017.peg.876) or (6666666.59017.peg.60 or 6666666.59017.peg.1723 or 6666666.59017.peg.777 or 6666666.59017.peg.1019 or 6666666.59017.peg.2960 or 6666666.59017.peg.872 or 6666666.59017.peg.2598 or 6666666.59017.peg.2937 or 6666666.59017.peg.1459 or 6666666.59017.peg.2900) or (6666666.59017.peg.2963 or 6666666.59017.peg.877) or (6666666.59017.peg.875 or 6666666.59017.peg.2961)

22. Allatoin transport in via proton symport
   Allantoin [extracellular space] + H+ [extracellular space] ⇌ Allantoin [cytosol] + H+ [cytosol]
   Genes: 6666666.59017.peg.2862 or 6666666.59017.peg.3121

23. arbutin transport via PEP:Pyr PTS
   Arbutin [extracellular space] + Phosphoenolpyruvate [cytosol] → Arbutin 6-phosphate [cytosol] + Pyruvate [cytosol]
   Genes: 6666666.59017.peg.685 and (6666666.59017.peg.1546 or 6666666.59017.peg.257 or 6666666.59017.peg.2483 or 6666666.59017.peg.1547) and 6666666.59017.peg.686 and (6666666.59017.peg.1546 or 6666666.59017.peg.257 or 6666666.59017.peg.2483 or 6666666.59017.peg.1547) and (6666666.59017.peg.1546 or 6666666.59017.peg.257 or 6666666.59017.peg.2483 or 6666666.59017.peg.1547)

24. L-arabinose transport via ABC system, EC 3.6.3.17
   L-arabinose [extracellular space] + ATP [cytosol] + H2O [cytosol] → ADP [cytosol] + L-arabinose [cytosol] + H+ [cytosol] + phosphate [cytosol]
   Genes: 6666666.59017.peg.902 or (6666666.59017.peg.2137 and 6666666.59017.peg.2136 and 6666666.59017.peg.2138)

25. L-arginine transport via ABC system, EC 3.6.3.21
   L-arginine [extracellular space] + ATP [cytosol] + H2O [cytosol] → ADP [cytosol] + L-arginine [cytosol] + H+ [cytosol] + phosphate [cytosol]
   Genes: 226185.9.226_30.peg or 226185.9.828_30.peg

26. Y+Lat2 Utilized Transport
   L-arginine [extracellular space] + Ornithine [cytosol] ⇌ L-arginine [cytosol] + Ornithine [extracellular space]
   Genes: 226185.9.98.peg

27. L arginine transport in via proton symport
   L-arginine [extracellular space] + H+ [extracellular space] → L-arginine [cytosol] + H+ [cytosol]

28. arsenobetaine transport in via ABC system
   Arsenobetaine [extracellular space] + ATP [cytosol] + H2O [cytosol] → ADP [cytosol] + Arsenobetaine [cytosol] + H+ [cytosol] + phosphate [cytosol]
   Genes: 6666666.59017.peg.2522 and 6666666.59017.peg.2521 and 6666666.59017.peg.2522

29. L-asparagine reversible transport via proton symport
   L-asparagine [extracellular space] + H+ [extracellular space] ⇌ L-asparagine [cytosol] + H+ [cytosol]

30. L-aspartate reversible transport via proton symport
   L-aspartate [extracellular space] + H+ [extracellular space] ⇌ L-aspartate [cytosol] + H+ [cytosol]

31. Calcium transport via proton antiport, irreversible
   calcium(2+) [extracellular space] + H+ [cytosol] → calcium(2+) [cytosol] + H+ [extracellular space]

32. Cob(1)alamin transport via ABC system, EC 3.6.3.33
   ATP [cytosol] + Cob(I)alamin [extracellular space] + H2O [cytosol] → ADP [cytosol] + Cob(I)alamin [cytosol] + H+ [cytosol] + phosphate [cytosol]
   Genes: 6666666.59017.peg.1576 and 6666666.59017.peg.1577 and 6666666.59017.peg.1578

33. Cob(II)alamin transport via ABC system
   ATP [cytosol] + Cob(II)alamin [extracellular space] + H2O [cytosol] → ADP [cytosol] + Cob(II)alamin [cytosol] + H+ [cytosol] + phosphate [cytosol]
   Genes: 6666666.59017.peg.1576 and 6666666.59017.peg.1577 and 6666666.59017.peg.1578

34. cadmium transport out via ABC system, EC 3.6.3.3, 3.6.3.46
   ATP [cytosol] + Cadmium [cytosol] + H2O [cytosol] → ADP [cytosol] + Cadmium [extracellular space] + H+ [cytosol] + phosphate [cytosol]
   Genes: 6666666.59017.peg.1349 or 6666666.59017.peg.841 or 6666666.59017.peg.2505 or 6666666.59017.peg.2876 or 6666666.59017.peg.732

35. cellobiose transport via PEPPyr PTS
   cellobiose [extracellular space] + Phosphoenolpyruvate [cytosol] → 6-Phospho-beta-D-glucosyl-(1,4)-D-glucose [cytosol] + Pyruvate [cytosol]
   Genes: (6666666.59017.peg.1114 or 6666666.59017.peg.1701 or 6666666.59017.peg.977 or 6666666.59017.peg.972) or ((6666666.59017.peg.1778 or 6666666.59017.peg.979 or 6666666.59017.peg.973 or 6666666.59017.peg.802 or 6666666.59017.peg.2167 or 6666666.59017.peg.1473 or 6666666.59017.peg.1115 or 6666666.59017.peg.3129 or 6666666.59017.peg.278) and 6666666.59017.peg.978)

36. L-cysteinylglycine transport via ABC system
   ATP [cytosol] + L-cysteinylglycine [extracellular space] + H2O [cytosol] → ADP [cytosol] + L-cysteinylglycine [cytosol] + H+ [cytosol] + phosphate [cytosol]
   Genes: (6666666.59017.peg.2964 or 6666666.59017.peg.876) or (6666666.59017.peg.60 or 6666666.59017.peg.1723 or 6666666.59017.peg.777 or 6666666.59017.peg.1019 or 6666666.59017.peg.2960 or 6666666.59017.peg.872 or 6666666.59017.peg.2598 or 6666666.59017.peg.2937 or 6666666.59017.peg.1459 or 6666666.59017.peg.2900) or (6666666.59017.peg.2963 or 6666666.59017.peg.877) or (6666666.59017.peg.875 or 6666666.59017.peg.2961)

37. choline transport via ABC system
   ATP [cytosol] + Choline [extracellular space] + H2O [cytosol] → ADP [cytosol] + Choline [cytosol] + H+ [cytosol] + phosphate [cytosol]
   Genes: 6666666.59017.peg.831 and 6666666.59017.peg.832 and 6666666.59017.peg.829 and 6666666.59017.peg.830

38. Choline ABC transport
   ATP [cytosol] + Choline sulfate [extracellular space] + H2O [cytosol] → ADP [cytosol] + Choline sulfate [cytosol] + H+ [cytosol] + phosphate [cytosol]
   Genes: 6666666.59017.peg.831 and 6666666.59017.peg.832 and 6666666.59017.peg.829 and 6666666.59017.peg.830

39. citrate transport in via proton symport
   Citrate [extracellular space] + H+ [extracellular space] → Citrate [cytosol] + H+ [cytosol]

40. CO2 Transporter via Diffusion
   CO2 [extracellular space] ⇌ CO2 [cytosol]

41. cobalt transport in/out via permease (no H+)
   Co2+ [cytosol] ⇌ Co2+ [extracellular space]
   Genes: 6666666.59017.peg.947

42. L-carnitine transport via ABC system
   ATP [cytosol] + L-Carnitine [extracellular space] + H2O [cytosol] → ADP [cytosol] + L-Carnitine [cytosol] + H+ [cytosol] + phosphate [cytosol]
   Genes: 6666666.59017.peg.831 and 6666666.59017.peg.832 and 6666666.59017.peg.829 and 6666666.59017.peg.830

43. cytosine transport in via proton symport
   cytosine [extracellular space] + H+ [extracellular space] → cytosine [cytosol] + H+ [cytosol]
   Genes: 6666666.59017.peg.3121

44. Crotono-betaine ABC transport
   ATP [cytosol] + crotonobetaine [extracellular space] + H2O [cytosol] → ADP [cytosol] + crotonobetaine [cytosol] + H+ [cytosol] + phosphate [cytosol]
   Genes: 6666666.59017.peg.2522 and 6666666.59017.peg.2521 and 6666666.59017.peg.2522

45. L-cysteine reversible transport via proton symport
   L-cysteine [extracellular space] + H+ [extracellular space] ⇌ L-cysteine [cytosol] + H+ [cytosol]

46. D-Alanine Transport via Proton Symport
   D-alanine [extracellular space] + H+ [extracellular space] ⇌ D-alanine [cytosol] + H+ [cytosol]
   Genes: (6666666.59017.peg.1060) or 6666666.59017.peg.1060

47. Gemcitabine (2,2-difluorodeoxycytidine) Purine nucleoside ABC transporter
   ATP [cytosol] + Gemcitabine [extracellular space] + H2O [cytosol] → ADP [cytosol] + Gemcitabine [cytosol] + H+ [cytosol] + phosphate [cytosol]
   Genes: 226185.9.163_22.peg or 226185.9.164_22.peg or 226185.9.165_23.peg or 226185.9.166_24.peg or 226185.9.167_25.peg

48. 2,2-Difluorodeoxyuridine export
   2,2-Difluorodeoxyuridine [cytosol] → 2,2-Difluorodeoxyuridine [extracellular space]
   Genes: 226185.9.163_22.peg or 226185.9.164_22.peg or 226185.9.165_23.peg or 226185.9.166_24.peg or 226185.9.167_25.peg

49. L-Dopa/Dopamine antiport
   L-dopa [extracellular space] + Dopamine [cytosol] ⇌ L-dopa [cytosol] + Dopamine [extracellular space]
   Genes: 226185.9.583.peg

50. L-Dopa/Dopamine antiport via Na+ and proton
   L-dopa [extracellular space] + Dopamine [cytosol] + H+ [cytosol] + Sodium [extracellular space] ⇌ L-dopa [cytosol] + Dopamine [extracellular space] + H+ [extracellular space] + Sodium [cytosol]
   Genes: 226185.9.584.peg

51. Deoxyribose transport via ABC system
   ATP [cytosol] + 2-deoxy-D-ribose [extracellular space] + H2O [cytosol] → ADP [cytosol] + 2-deoxy-D-ribose [cytosol] + H+ [cytosol] + phosphate [cytosol]
   Genes: 6666666.59017.peg.2825

52. d_Serine transport via proton symport
   H+ [extracellular space] + D-serine [extracellular space] ⇌ H+ [cytosol] + D-serine [cytosol]
   Genes: 6666666.59017.peg.1060

53. D-Lactate Transport via Proton Symport
   H+ [extracellular space] + D-lactate [extracellular space] ⇌ H+ [cytosol] + D-lactate [cytosol]

54. Na+ lactate / malate H+ antiporter
   H+ [cytosol] + D-lactate [extracellular space] + L-malate [cytosol] + Sodium [extracellular space] ⇌ H+ [extracellular space] + D-lactate [cytosol] + L-malate [extracellular space] + Sodium [cytosol]
   Genes: 6666666.59017.peg.1161

55. malate-H+/na1[c]-lactate antiporter
   2 H+ [extracellular space] + L-lactate [cytosol] + L-malate [extracellular space] + Sodium [cytosol] ⇌ 2 H+ [cytosol] + L-lactate [extracellular space] + L-malate [cytosol] + Sodium [extracellular space]
   Genes: 6666666.59017.peg.1161

56. L-lactate reversible transport reversible
   L-lactate [extracellular space] ⇌ L-lactate [cytosol]

57. L-lactate reversible transport in via proton symport irreversible
   H+ [extracellular space] + L-lactate [extracellular space] → H+ [cytosol] + L-lactate [cytosol]

58. na1[c]/malate symporter
   L-malate [extracellular space] + Sodium [extracellular space] ⇌ L-malate [cytosol] + Sodium [cytosol]
   Genes: 6666666.59017.peg.1161

59. L-malate reversible transport via proton symport
   H+ [extracellular space] + L-malate [extracellular space] ⇌ H+ [cytosol] + L-malate [cytosol]

60. Ethanolamine transport in via proton symport
   Ethanolamine [extracellular space] + H+ [extracellular space] → Ethanolamine [cytosol] + H+ [cytosol]
   Genes: 6666666.59017.peg.1558

61. ethanol reversible transport via proton symport
   Ethanol [extracellular space] + H+ [extracellular space] ⇌ Ethanol [cytosol] + H+ [cytosol]

62. 5-fluorocytosine transport via Faciliated Diffusion
   5-Fluorocytosine [extracellular space] ⇌ 5-Fluorocytosine [cytosol]

63. iron (II) transport via ABC system
   ATP [cytosol] + Fe2+ [extracellular space] + H2O [cytosol] → ADP [cytosol] + Fe2+ [cytosol] + H+ [cytosol] + phosphate [cytosol]
   Genes: 6666666.59017.peg.457

64. iron (III) transport via ABC system, EC 3.6.3.30
   ATP [cytosol] + Fe3+ [extracellular space] + H2O [cytosol] → ADP [cytosol] + Fe3+ [cytosol] + H+ [cytosol] + phosphate [cytosol]

65. Ferrichrome transport via ABC module
   ATP [cytosol] + Ferrichrome [extracellular space] + H2O [cytosol] → ADP [cytosol] + Ferrichrome [cytosol] + H+ [cytosol] + phosphate [cytosol]
   Genes: 6666666.59017.peg.2938 and 6666666.59017.peg.2939 and (6666666.59017.peg.2940 or 6666666.59017.peg.2941)

66. Folate Transport by ABCa11
   ATP [cytosol] + Folate [cytosol] + H2O [cytosol] → ADP [cytosol] + Folate [extracellular space] + H+ [cytosol] + phosphate [cytosol]
   Genes: 226185.9.875_25.peg

67. Folate secretion
   Folate [cytosol] → Folate [extracellular space]

68. formate transport via diffusion
   Formate [extracellular space] ⇌ Formate [cytosol]

69. D-fructose transport via PEP:Pyr PTS
   D-Fructose [extracellular space] + Phosphoenolpyruvate [cytosol] → D-Fructose 1-phosphate [cytosol] + Pyruvate [cytosol]
   Genes: 6666666.59017.peg.685 and 6666666.59017.peg.686 and 6666666.59017.peg.692 and 6666666.59017.peg.692 and 6666666.59017.peg.692

70. Transport of D-Fructose via Uniport
   D-Fructose [extracellular space] ⇌ D-Fructose [cytosol]

71. Galactitol transport via PEP:Pyr PTS
   galactitol [extracellular space] + Phosphoenolpyruvate [cytosol] → Galactitol 1-phosphate [cytosol] + Pyruvate [cytosol]
   Genes: 6666666.59017.peg.685 and 6666666.59017.peg.686

72. D-galactose transport via ABC system, EC 3.6.3.17
   ATP [cytosol] + D-Galactose [extracellular space] + H2O [cytosol] → ADP [cytosol] + D-Galactose [cytosol] + H+ [cytosol] + phosphate [cytosol]

73. Galactose Transport (Uniport)
   D-Galactose [extracellular space] ⇌ D-Galactose [cytosol]

74. D-glucosamine transport via PEP:Pyr PTS
   D-Glucosamine [extracellular space] + Phosphoenolpyruvate [cytosol] → D-Glucosamine 6-phosphate [cytosol] + Pyruvate [cytosol]
   Genes: 6666666.59017.peg.685 and 6666666.59017.peg.686

75. gbbtn[c] ABC transport
   ATP [cytosol] + gamma-butyrobetaine [extracellular space] + H2O [cytosol] → ADP [cytosol] + gamma-butyrobetaine [cytosol] + H+ [cytosol] + phosphate [cytosol]
   Genes: 6666666.59017.peg.2522 and 6666666.59017.peg.2521 and 6666666.59017.peg.2522

76. D-gluconate transport via proton symport, reversible
   D-gluconate [extracellular space] + H+ [extracellular space] ⇌ D-gluconate [cytosol] + H+ [cytosol]

77. D-glucose transport via ABC system, EC 3.6.3.17
   ATP [cytosol] + D-glucose [extracellular space] + H2O [cytosol] → ADP [cytosol] + D-glucose [cytosol] + H+ [cytosol] + phosphate [cytosol]
   Genes: 6666666.59017.peg.902 or (6666666.59017.peg.2137 and 6666666.59017.peg.2136 and 6666666.59017.peg.2138)

78. D-glucose transport via PEP:Pyr PTS
   D-glucose [extracellular space] + Phosphoenolpyruvate [cytosol] → D-Glucose 6-phosphate [cytosol] + Pyruvate [cytosol]
   Genes: (6666666.59017.peg.685 and 6666666.59017.peg.686 and 6666666.59017.peg.2334) or ((6666666.59017.peg.26 or 6666666.59017.peg.921) and (6666666.59017.peg.26 or 6666666.59017.peg.921)) or (6666666.59017.peg.2334)

79. L-glutamine transport via ABC system, EC 3.6.3.21
   ATP [cytosol] + L-glutamine [extracellular space] + H2O [cytosol] → ADP [cytosol] + L-glutamine [cytosol] + H+ [cytosol] + phosphate [cytosol]
   Genes: 226185.9.1572_24.peg

80. L-glutamate transport via proton symport, reversible
   L-glutamate [extracellular space] + H+ [extracellular space] ⇌ L-glutamate [cytosol] + H+ [cytosol]
   Genes: 6666666.59017.peg.373

81. Glycyl-L-asparagine transport via ABC system
   ATP [cytosol] + Glycyl-L-asparagine [extracellular space] + H2O [cytosol] → ADP [cytosol] + Glycyl-L-asparagine [cytosol] + H+ [cytosol] + phosphate [cytosol]
   Genes: (6666666.59017.peg.2964 or 6666666.59017.peg.876) or (6666666.59017.peg.60 or 6666666.59017.peg.1723 or 6666666.59017.peg.777 or 6666666.59017.peg.1019 or 6666666.59017.peg.2960 or 6666666.59017.peg.872 or 6666666.59017.peg.2598 or 6666666.59017.peg.2937 or 6666666.59017.peg.1459 or 6666666.59017.peg.2900) or (6666666.59017.peg.2963 or 6666666.59017.peg.877) or (6666666.59017.peg.875 or 6666666.59017.peg.2961)

82. Glycyl-L-aspartate transport via ABC system
   ATP [cytosol] + Glycyl-L-aspartate [extracellular space] + H2O [cytosol] → ADP [cytosol] + Glycyl-L-aspartate [cytosol] + H+ [cytosol] + phosphate [cytosol]
   Genes: (6666666.59017.peg.2964 or 6666666.59017.peg.876) or (6666666.59017.peg.60 or 6666666.59017.peg.1723 or 6666666.59017.peg.777 or 6666666.59017.peg.1019 or 6666666.59017.peg.2960 or 6666666.59017.peg.872 or 6666666.59017.peg.2598 or 6666666.59017.peg.2937 or 6666666.59017.peg.1459 or 6666666.59017.peg.2900) or (6666666.59017.peg.2963 or 6666666.59017.peg.877) or (6666666.59017.peg.875 or 6666666.59017.peg.2961)

83. Glycine betaine transport via ABC system
   ATP [cytosol] + glycine betaine [extracellular space] + H2O [cytosol] → ADP [cytosol] + glycine betaine [cytosol] + H+ [cytosol] + phosphate [cytosol]
   Genes: 6666666.59017.peg.650 or (6666666.59017.peg.2522 and 6666666.59017.peg.2521 and 6666666.59017.peg.2522) or 6666666.59017.peg.2521 or 6666666.59017.peg.651

84. sn-Glycerol 3-phosphate transport via ABC system, EC 3.6.3.20
   ATP [cytosol] + Glycerol 3-phosphate [extracellular space] + H2O [cytosol] → ADP [cytosol] + Glycerol 3-phosphate [cytosol] + H+ [cytosol] + phosphate [cytosol]
   Genes: 6666666.59017.peg.2770 or 6666666.59017.peg.2768 or 6666666.59017.peg.2772

85. Gly-Cys ABC transporter
   ATP [cytosol] + Gly-Cys [extracellular space] + H2O [cytosol] → ADP [cytosol] + Gly-Cys [cytosol] + H+ [cytosol] + phosphate [cytosol]
   Genes: (6666666.59017.peg.2964 or 6666666.59017.peg.876) or (6666666.59017.peg.60 or 6666666.59017.peg.1723 or 6666666.59017.peg.777 or 6666666.59017.peg.1019 or 6666666.59017.peg.2960 or 6666666.59017.peg.872 or 6666666.59017.peg.2598 or 6666666.59017.peg.2937 or 6666666.59017.peg.1459 or 6666666.59017.peg.2900) or (6666666.59017.peg.2963 or 6666666.59017.peg.877) or (6666666.59017.peg.875 or 6666666.59017.peg.2961)

86. Glycerol Transport via Channel
   Glycerol [cytosol] ⇌ Glycerol [extracellular space]
   Genes: 6666666.59017.peg.1756 or 6666666.59017.peg.1852

87. Glycyl-L-glutamine transport via ABC system
   ATP [cytosol] + Glycyl-L-glutamine [extracellular space] + H2O [cytosol] → ADP [cytosol] + Glycyl-L-glutamine [cytosol] + H+ [cytosol] + phosphate [cytosol]
   Genes: (6666666.59017.peg.2964 or 6666666.59017.peg.876) or (6666666.59017.peg.60 or 6666666.59017.peg.1723 or 6666666.59017.peg.777 or 6666666.59017.peg.1019 or 6666666.59017.peg.2960 or 6666666.59017.peg.872 or 6666666.59017.peg.2598 or 6666666.59017.peg.2937 or 6666666.59017.peg.1459 or 6666666.59017.peg.2900) or (6666666.59017.peg.2963 or 6666666.59017.peg.877) or (6666666.59017.peg.875 or 6666666.59017.peg.2961)

88. Glycyl-L-glutamate transport via ABC system
   ATP [cytosol] + Glycyl-L-glutamate [extracellular space] + H2O [cytosol] → ADP [cytosol] + Glycyl-L-glutamate [cytosol] + H+ [cytosol] + phosphate [cytosol]
   Genes: (6666666.59017.peg.2964 or 6666666.59017.peg.876) or (6666666.59017.peg.60 or 6666666.59017.peg.1723 or 6666666.59017.peg.777 or 6666666.59017.peg.1019 or 6666666.59017.peg.2960 or 6666666.59017.peg.872 or 6666666.59017.peg.2598 or 6666666.59017.peg.2937 or 6666666.59017.peg.1459 or 6666666.59017.peg.2900) or (6666666.59017.peg.2963 or 6666666.59017.peg.877) or (6666666.59017.peg.875 or 6666666.59017.peg.2961)

Subsystem: Transport, extracellular